Lactobacillus hokkaidonensis LOOC260 (Tjmoutinho/Lactobacillus): Terpenoid backbone biosynthesis
Organism: Paucilactobacillus hokkaidonensis JCM 18461
9 reactions and 8 genes.
The model file names no subsystems; reactions are grouped by the subsystem or pathway that their identifiers have in BiGG, VMH, KEGG or MetaCyc, so a group may be only a fragment of its pathway.

1. ATP:(R)-mevalonate 5-phosphotransferase (rxn01607_c), EC 2.7.1.36
   ATP + Mevalonic acid ⇌ ADP + H+ + 5-phosphomevalonate  (cytosol)
   Genes: 1193095_._6_._peg_._1019

2. ATP:(R)-5-phosphomevalonate phosphotransferase (rxn02322_c), EC 2.7.4.2
   ATP + H+ + 5-phosphomevalonate ⇌ ADP + 5-diphosphomevalonate  (cytosol)
   Genes: 1193095_._6_._peg_._1017

3. ATP:(R)-5-diphosphomevalonate carboxy-lyase (adding ATP; isopentenyl-diphosphate-forming) (rxn00829_c), EC 4.1.1.33
   ATP + 5-diphosphomevalonate → ADP + Phosphate + CO2 + Isopentenyldiphosphate  (cytosol)
   Genes: 1193095_._6_._peg_._1018

4. trans,trans-Farnesyl-diphosphate:isopentenyl-diphosphate farnesyltranstransferase (rxn01486_c), EC 2.5.1.29
   Isopentenyldiphosphate + Farnesyldiphosphate → PPi + H+ + Geranylgeranyl diphosphate  (cytosol)
   Genes: 1193095_._6_._peg_._592

5. Isopentenyl-diphosphate delta3-delta2-isomerase (rxn00830_c), EC 5.3.3.2
   Isopentenyldiphosphate ⇌ DMAPP  (cytosol)
   Genes: 1193095_._6_._peg_._1016

6. Dimethylallyl-diphosphate:isopentenyl-diphosphate (rxn01213_c), EC 2.5.1.1
   Isopentenyldiphosphate + DMAPP → PPi + H+ + Geranyldiphosphate  (cytosol)
   Genes: 1193095_._6_._peg_._968

7. Geranyl-diphosphate:isopentenyl-diphosphate geranyltrans-transferase (rxn01466_c), EC 2.5.1.10
   Isopentenyldiphosphate + Geranyldiphosphate → PPi + H+ + Farnesyldiphosphate  (cytosol)
   Genes: 1193095_._6_._peg_._968 or 1193095_._6_._peg_._968

8. Undecaprenyl diphosphate synthase (rxn09345_c), EC 2.5.1.31
   8 Isopentenyldiphosphate + Farnesyldiphosphate ⇌ 8 PPi + 8 H+ + Bactoprenyl diphosphate  (cytosol)
   Genes: 1193095_._6_._peg_._1155

9. (R)-Mevalonate:NAD+ oxidoreductase (CoA-acetylating) (rxn01500_c), EC 1.1.1.88
   2 NAD + CoA + Mevalonic acid ⇌ 2 NADH + 2 H+ + HMG-CoA  (cytosol)
   Genes: 1193095_._6_._peg_._353

Genes: 1193095_._6_._peg_._592, 1193095_._6_._peg_._1016, 1193095_._6_._peg_._1018, 1193095_._6_._peg_._1019, 1193095_._6_._peg_._353, 1193095_._6_._peg_._968, 1193095_._6_._peg_._1017, 1193095_._6_._peg_._1155